Streptococcus_67 (cgj-tang/MAMBO_MCMC_run): Exchange and demand reactions
Organism: an organism or community that the file does not name
90 reactions.

Boundary reactions, extracellular_0, both ways: met-L-ala-L; L-Valine; Ala-Leu; Mg; Gly-Cys; L-methionine R-oxide; Vitamin B12; H+; K+; Zn2+; Phosphate; Gly-Tyr; Spermidine; Dulcose; Mn2+; LACT; Cys-Gly; ala-L-glu-L; L-Methionine; XAN; D-Glucose; gly-asp-L; D-Fructose; Salicin; Ala-His; L-Cysteine; Nicotinamide ribonucleotide; Gly-Leu; ala-L-asp-L; Maltohexaose; L-Proline; D-Mannitol; Glycerol; Sorbitol; Ala-Gln; L-Isoleucine; Na+; L-Arabinose; BET; L-Leucine; Fe2+; Cl-; BIOT; gly-glu-L; GLUM; Gly-Gln; gly-asn-L; Cd2+; Amylotriose; L-Methionine S-oxide; Hg2+; Sulfate; L-alanylglycine; N-Acetyl-D-glucosamine; Cbl; Gly-Met; Uracil; Cu2+; Pb; Co2+; TRHL; D-Mannose; Sucrose; Maltose; Gly-Phe; Thiamin; Urea; Putrescine; Vitamin B12r; ala-L-Thr-L; D-Methionine; gly-pro-L; Ursin; Riboflavin; fe3; H2O; CO2; O2; Menaquinone 7; ocdca; Lanosterol; CoA; Adenosine; Heme; Folate; Aminoethanol; Ca2+.
Boundary reactions, cytosol_0, both ways: 4-5-dihydroxy-2-3-pentanedione; glycogen(n-1); Biomass.